naiveB_SpecificModel_IMAT (HelikarLab/COMO): Transport, lysosomal
Organism: Homo sapiens
14 reactions.

reaction | equation | compartment | EC | gene rule | PMID
N-Acetyl-Glucosamine Lysosomal Efflux | N-Acetyl-D-Glucosamine [lysosome] => N-Acetyl-D-Glucosamine [cytosol] | several | - | - | 2784441, 3753439
Hydrogen Peroxide Lysosomal Transport via Diffusion | Hydrogen Peroxide [cytosol] <=> Hydrogen Peroxide [lysosome] | several | - | - | 2989289
H2O Transport, Lysosomal | H2O [cytosol] <=> H2O [lysosome] | several | - | - | -
Sphingomyelin Intracellular Transport | Sphingomyelin [cytosol] <=> Sphingomyelin [lysosome] | several | - | - | 15907394
HMR 5249 | Sphingomyelin [lysosome] => Sphingomyelin [endoplasmic reticulum] | several | - | - | -
Vesicular Transport | Linoleate [lysosome] => Linoleate [endoplasmic reticulum] | several | - | - | 11023036, 12739169, 12856180, 12883891, 1554704, 18021224, 4553030, 793184, 8725559, 8781017
Vesicular Transport | Linoleate [lysosome] <=> Linoleate [cytosol] | several | - | - | 11023036, 12739169, 12856180, 12883891, 1554704, 18021224, 4553030, 793184, 8725559, 8781017
Vesicular Transport | Cholesterol [lysosome] => Cholesterol [cytosol] | several | - | - | 10772724, 12856181
Vesicular Transport | Octadecenoate (N-C18:1) [lysosome] => Octadecenoate (N-C18:1) [endoplasmic reticulum] | several | - | - | 11023036, 12739169, 12856180, 12883891, 1554704, 18021224, 4553030, 793184, 8725559, 8781017
Vesicular Transport | Octadecenoate (N-C18:1) [lysosome] <=> Octadecenoate (N-C18:1) [cytosol] | several | - | - | 11023036, 12739169, 12856180, 12883891, 1554704, 18021224, 4553030, 793184, 8725559, 8781017
HMR 2087 | 4-Hydroxyestradiol [cytosol] <=> 4-Hydroxyestradiol [lysosome] | several | - | - | -
HMR 2090 | 17Beta-Estradiol-3,4-Semiquinone [cytosol] <=> 17Beta-Estradiol-3,4-Semiquinone [lysosome] | several | - | - | -
HMR 3597 | Cholesterol Ester [lysosome] => Cholesterol Ester [endoplasmic reticulum] | several | - | - | -
HMR 7199 | Protein-Linked Serine Residue (Glycosaminoglycan Attachment Site) [cytosol] <=> Protein-Linked Serine Residue (Glycosaminoglycan Attachment Site) [lysosome] | several | - | - | -